AGORA2 Bifidobacterium breve DSM 20213: Sphingolipid metabolism
Organism: Bifidobacterium breve DSM 20213
5 reactions and 7 genes.

1. N-Acetyl-D-galactosaminyl-(N-acetylneuraminyl)-D-galactosyl-D-glucosylceramide Hydrolase
   N-Acetyl-D-galactosaminyl-1,4-beta-N-acetylneuraminyl-2,3-alpha-D- galactosyl-1,4-beta-D-glucosylceramide + H2O ⇌ N-acetylneuraminate + GA2  (cytosol)
   Genes: BBBR_RS08450 [WP_003829861.1] or BBBR_RS09740 or BBBR_RS07480

2. (N-Acetylneuraminyl)-D-galactosyl-D-glucosylceramide hydrolase
   beta-D-Galactosyl-1,4-beta-D-glucosylceramide + N-acetylneuraminate ⇌ alpha-N-acetylneuraminosyl-(2->3)-beta-D-galactosyl-(1->4)-beta-D-glucosylceramide(1-) + H2O  (cytosol)
   Genes: BBBR_RS08450 [WP_003829861.1] or BBBR_RS09740 or BBBR_RS07480

3. beta-D-Galactosyl-1,4-beta-D-glucosylceramide galactohydrolase
   beta-D-Galactosyl-1,4-beta-D-glucosylceramide + H2O ⇌ D-Galactose + D-glucosyl-N-acylsphingosine  (cytosol)
   Genes: BBBR_RS02315 [WP_003828493.1] or BBBR_RS01870 or BBBR_RS07885 [WP_003830017.1] or BBBR_RS00050 [WP_032738099.1] or BBBR_RS00050 or BBBR_RS07885 or BBBR_RS08450 or BBBR_RS01870 [WP_003828306.1] or BBBR_RS02315

4. beta-D-Galactosyl-1,4-beta-D-glucosylceramide galactohydrolase
   beta-D-Galactosyl-1,4-beta-D-glucosylceramide + H2O ⇌ beta D-Galactose + D-glucosyl-N-acylsphingosine  (cytosol)
   Genes: BBBR_RS08450 or BBBR_RS02315 or BBBR_RS01870 [WP_003828306.1] or BBBR_RS02315 [WP_003828493.1] or BBBR_RS07885 [WP_003830017.1] or BBBR_RS01870 or BBBR_RS00050 [WP_032738099.1] or BBBR_RS00050 or BBBR_RS07885

5. Sialidase, Cytosol (Neu2)
   N-acetylneuraminosyl-D-galactosyl-N-acetyl-D-galactosaminyl-(N-acetylneuraminosyl)-D-galactosyl-D-glucosylceramide dianion + H2O → N-acetylneuraminate + ganglioside GM1  (cytosol)
   Genes: BBBR_RS07480 or BBBR_RS09740 or BBBR_RS08450 [WP_003829861.1]